Lactobacillus rhamnosus PEL6 (Tjmoutinho/Lactobacillus): Valine, leucine and isoleucine degradation
Organism: Lacticaseibacillus rhamnosus
4 reactions and 2 genes.
The model file names no subsystems; reactions are grouped by the subsystem or pathway that their identifiers have in BiGG, VMH, KEGG or MetaCyc, so a group may be only a fragment of its pathway.

1. L-Isoleucine:2-oxoglutarate aminotransferase, EC 2.6.1.42
   2-Oxoglutarate + L-Isoleucine <=> L-Glutamate + 3MOP  (cytosol)
   Genes: 1457396_._3_._peg_._2561

2. L-Valine:2-oxoglutarate aminotransferase, EC 2.6.1.42, 2.6.1.6
   2-Oxoglutarate + L-Valine <=> L-Glutamate + 3-Methyl-2-oxobutanoate  (cytosol)
   Genes: 1457396_._3_._peg_._2561

3. L-Leucine:2-oxoglutarate aminotransferase, EC 2.6.1.42, 2.6.1.6, 2.6.1.67
   2-Oxoglutarate + L-Leucine <=> L-Glutamate + 4MOP  (cytosol)
   Genes: 1457396_._3_._peg_._2561

4. acetyl-CoA:propanoyl-CoA 2-C-acetyltransferase, EC 2.3.1.16, 2.3.1.9
   Acetyl-CoA + Propionyl-CoA <=> CoA + 2-Methylacetoacetyl-CoA  (cytosol)
   Genes: 1457396_._3_._peg_._1528

Genes: 1457396_._3_._peg_._2561, 1457396_._3_._peg_._1528